Glycine, serine and threonine metabolism in Saccharomyces cerevisiae S288C
Subsystem of Model Exported from COBRA Toolbox (hongzhonglu/yeast_GEM_multi_omics_analysis), a genome-scale metabolic model of Saccharomyces cerevisiae S288C. It holds 31 reactions and 21 genes.

1. aspartate kinase (r_0215)
   ATP + L-aspartate -> 4-phospho-L-aspartate + ADP  (cytoplasm)
   Genes: HOM3 [YER052C]

2. aspartate-semialdehyde dehydrogenase (r_0219)
   4-phospho-L-aspartate + H+ + NADPH -> L-aspartate 4-semialdehyde + NADP(+) + phosphate  (cytoplasm)
   Genes: HOM2 [YDR158W]

3. homoserine dehydrogenase (NADH) (r_0546)
   H+ + L-aspartate 4-semialdehyde + NADH -> L-homoserine + NAD  (cytoplasm)
   Genes: HOM6 [YJR139C]

4. homoserine kinase (r_0548)
   ATP + L-homoserine -> ADP + H+ + O-phospho-L-homoserine  (cytoplasm)
   Genes: THR1 [YHR025W]

5. threonine synthase (r_1041)
   H2O + O-phospho-L-homoserine -> L-threonine + phosphate  (cytoplasm)
   Genes: THR4 [YCR053W]

6. L-threonine deaminase (r_0692)
   L-threonine -> 2-oxobutanoate + ammonium  (cytoplasm)
   Genes: CHA1 [YCL064C]

7. threonine aldolase (r_1040)
   L-threonine -> acetaldehyde + L-glycine  (cytoplasm)
   Genes: GLY1 [YEL046C]

8. glycine hydroxymethyltransferase (r_0502)
   L-serine + THF <-> 5,10-methylenetetrahydrofolate + H2O + L-glycine  (cytoplasm)
   Genes: SHM2 [YLR058C]
   Note: alternative MetaNetX ID MNXR124474 (PR #220)

9. homoserine dehydrogenase (NADP) (r_0547)
   H+ + L-aspartate 4-semialdehyde + NADPH -> L-homoserine + NADP(+)  (cytoplasm)
   Genes: HOM6 [YJR139C]

10. L-allo-threonine dehydrogenase (r_0676)
   L-allothreonine + NADP(+) <-> H+ + L-2-amino-3-oxobutanoate + NADPH  (cytoplasm)
   Genes: ORA1 [YMR226C]

11. glycine C-acetyltransferase (r_0500)
   CoA + L-2-amino-3-oxobutanoate -> acetyl-CoA + L-glycine  (cytoplasm)

12. L-2-amino-3-oxobutanoate decarboxylation (spontaneous) (r_1872)
   H+ + L-2-amino-3-oxobutanoate -> aminoacetone + CO2  (cytoplasm)

13. Aminoacetone:oxygen oxidoreductase(deaminating)(flavin-containing) (r_0200)
   aminoacetone + H2O + oxygen -> ammonium + hydrogen peroxide + methylglyoxal  (cytoplasm)

14. L-serine dehydrogenase (r_0690)
   L-serine + NADP(+) -> H+ + L-alpha-formylglycine + NADPH  (cytoplasm)
   Genes: ORA1 [YMR226C]

15. glycine hydroxymethyltransferase (r_0503)
   L-serine + THF <-> 5,10-methylenetetrahydrofolate + H2O + L-glycine  (cytoplasm)
   Genes: SHM1 [YBR263W]
   Note: alternative MetaNetX ID MNXR124474 (PR #220)

16. glycine cleavage system (r_0501)
   L-glycine + NAD + THF -> 5,10-methylenetetrahydrofolate + ammonium + CO2 + NADH  (cytoplasm)
   Genes: GCV3 [YAL044C] and GCV1 [YDR019C] and LPD1 [YFL018C] and GCV2 [YMR189W]

17. glycine-cleavage complex (lipoamide) (r_0504)
   H+ + L-glycine + lipoamide -> CO2 + S(8)-aminomethyldihydrolipoamide  (cytoplasm)
   Genes: GCV3 [YAL044C] and GCV1 [YDR019C] and LPD1 [YFL018C] and GCV2 [YMR189W]

18. glycine-cleavage system (lipoamide) (r_0509)
   S(8)-aminomethyldihydrolipoamide + THF -> 5,10-methylenetetrahydrofolate + ammonium + dihydrolipoamide  (cytoplasm)
   Genes: GCV3 [YAL044C] and GCV1 [YDR019C] and LPD1 [YFL018C] and GCV2 [YMR189W]

19. glycine-cleavage complex (lipoamide) (r_0505)
   dihydrolipoamide + NAD -> H+ + lipoamide + NADH  (cytoplasm)
   Genes: (GCV3 [YAL044C] and GCV1 [YDR019C] and LPD1 [YFL018C] and GCV2 [YMR189W]) or (KGD2 [YDR148C] and LPD1 [YFL018C] and KGD1 [YIL125W])

20. glycine-cleavage complex (lipoylprotein) (r_0506)
   L-glycine + lipoylprotein -> CO2 + S(8)-aminomethyldihydrolipoylprotein  (cytoplasm)
   Genes: GCV3 [YAL044C] and GCV1 [YDR019C] and LPD1 [YFL018C] and GCV2 [YMR189W]
   Note: model.S(606,395) curated (PR #222)

21. glycine-cleavage complex (lipoylprotein) (r_0507)
   H+ + S(8)-aminomethyldihydrolipoylprotein + THF -> 5,10-methylenetetrahydrofolate + ammonium + dihydrolipoylprotein  (cytoplasm)
   Genes: GCV3 [YAL044C] and GCV1 [YDR019C] and LPD1 [YFL018C] and GCV2 [YMR189W]
   Note: MetaNetX ID curated (PR #220) | KEGG ID curated (PR #220) | model.S(606,396) curated (PR #222)

22. glycine-cleavage complex (lipoylprotein) (r_0508)
   dihydrolipoylprotein + NAD -> H+ + lipoylprotein + NADH  (cytoplasm)
   Genes: GCV3 [YAL044C] and GCV1 [YDR019C] and LPD1 [YFL018C] and GCV2 [YMR189W]

23. L-allo-threonine aldolase (r_0675)
   L-allothreonine -> acetaldehyde + L-glycine  (cytoplasm)
   Genes: GLY1 [YEL046C]

24. phosphoglycerate dehydrogenase (r_0891)
   3-phosphonato-D-glycerate(3-) + NAD -> 3-phospho-hydroxypyruvate + H+ + NADH  (cytoplasm)
   Genes: SER3 [YER081W] or SER33 [YIL074C]

25. phosphoserine transaminase (r_0918)
   3-phospho-hydroxypyruvate + L-glutamate -> 2-oxoglutarate + 3-phospho-serine  (cytoplasm)
   Genes: SER1 [YOR184W]

26. phosphoglycerate dehydrogenase (r_4570)
   NAD + 2-hydroxyglutarate <-> 2-oxoglutarate + H+ + NADH  (cytoplasm)
   Genes: SER33 [YIL074C] or SER3 [YER081W]
   Note: metabolites observed in metabolomics data (PR #156)

27. phosphoserine phosphatase (L-serine) (r_0917)
   3-phospho-serine + H2O -> L-serine + phosphate  (cytoplasm)
   Genes: SER2 [YGR208W]

28. cystathionine beta-synthase (r_0309)
   L-homocysteine + L-serine -> H2O + L-cystathionine  (cytoplasm)
   Genes: CYS4 [YGR155W]

29. L-serine deaminase (r_0689)
   L-serine -> ammonium + pyruvate  (cytoplasm)
   Genes: CHA1 [YCL064C]

30. acid phosphatase / phosphotransferase (r_4344)
   H2O + O-phospho-L-threonine -> L-threonine + phosphate  (cytoplasm)

31. D-O-Phosphoserine phosphohydrolase (r_4407)
   H2O + O-phosphonatooxy-D-serine(2-) <-> phosphate + D-Serine  (cytoplasm)